One subsystem of 2047.689 (emmamglass/Bacterial_Pathogens_GENRE_Database), a genome-scale metabolic model of Rothia dentocariosa: 5 reactions and 4 genes.
The model file names no subsystems; reactions are grouped by the subsystem or pathway that their identifiers have in BiGG, VMH, KEGG or MetaCyc, so a group may be only a fragment of its pathway.
Identifiers like rdn:HMPREF0733_11916 are KEGG genes, often of other species, which seem to stand in for this genome's matching genes.

reaction | equation | compartment | EC | gene rule | PMID
2-Hydroxybutyrate:NAD+ oxidoreductase | 2-Hydroxybutyrate + NAD ⇌ 2-Oxobutyrate + NADH + H+ | cytosol | 1.1.1.27 | rdn:HMPREF0733_11916 | -
ATP:propanoate phosphotransferase | Propionate + ATP ⇌ ADP + Propionyl phosphate | cytosol | 2.7.2.1, 2.7.2.15 | rdn:HMPREF0733_10746 | -
PTAALT-RXN | Propionyl-CoA + Phosphate ⇌ Propionyl phosphate + CoA | cytosol | 2.3.1.-, 2.3.1.222, 2.3.1.8 | rdn:HMPREF0733_10759 | -
ATP:propanoate adenyltransferase | ATP + Propionate → Propionyladenylate + PPi | cytosol | 6.2.1.1, 6.2.1.17 | rdn:HMPREF0733_11149 | -
Propionyladenylate:Coa Propionyltransferase | CoA + Propionyladenylate ⇌ AMP + H+ + Propionyl-CoA | cytosol | 6.2.1.1, 6.2.1.17 | rdn:HMPREF0733_11149 | -

Genes: rdn:HMPREF0733_10759, rdn:HMPREF0733_11916, rdn:HMPREF0733_10746, rdn:HMPREF0733_11149

Subsystem: Propanoate metabolism